# Metabolic pathways - Anaerostipes caccae (part 5 of 6)
KEGG pathway acac01100
Organism: Anaerostipes caccae (Prokaryotes > Bacteria > Clostridia > Anaerostipes)
Derived from the reference map by orthology, which does not show that the pathway is active here.

## Further reactions
* dGTP <=> dGMP. dGTP + H2O <=> dGMP + Diphosphate (R01855, EC 3.6.1.-). Catalysed by XTP/dITP diphosphohydrolase: EYQ97_13760.
* dGTP <=> Deoxyguanosine. dGTP + H2O <=> Deoxyguanosine + Triphosphate (R01856, EC 3.1.5.1). Catalysed by dGTPase: EYQ97_05145, EYQ97_07825, EYQ97_10375.
* Deoxyguanosine <=> dGMP. dGMP + H2O <=> Deoxyguanosine + Orthophosphate (R01968, EC 3.1.3.5). Catalysed by 5'-nucleotidase / UDP-sugar diphosphatase: EYQ97_07280.
* Deoxyguanosine <=> Guanine. Deoxyguanosine + Orthophosphate <=> Guanine + 2-Deoxy-D-ribose 1-phosphate (R01969, EC 2.4.2.1). Catalysed by purine-nucleoside phosphorylase: EYQ97_08660.
* GTP <=> dGTP. GTP + Formate <=> dGTP + CO2 + H2O (R11633, EC 1.1.98.6). Catalysed by ribonucleoside-triphosphate reductase (formate): nrdD (EYQ97_00310), EYQ97_01875, nrdD (EYQ97_09475).
* Dihydrofolate <=> Folate. Dihydrofolate + NAD+ <=> Folate + NADH + H+ (R02235, EC 1.5.1.3). Catalysed by dihydrofolate reductase: EYQ97_04580.
* Folate <=> Tetrahydrofolate. Tetrahydrofolate + 2 NAD+ <=> Folate + 2 NADH + 2 H+ (R00937, EC 1.5.1.3). Catalysed by dihydrofolate reductase: EYQ97_04580.
* Folinic acid <=> 5,10-Methenyltetrahydrofolate. ATP + Folinic acid + H+ <=> ADP + Orthophosphate + 5,10-Methenyltetrahydrofolate (R02301, EC 6.3.3.2). Catalysed by 5-formyltetrahydrofolate cyclo-ligase: EYQ97_00165.
* Tetrahydrofolate <=> 10-Formyltetrahydrofolate. L-Methionyl-tRNA + 10-Formyltetrahydrofolate <=> Tetrahydrofolate + N-Formylmethionyl-tRNA (R03940, EC 2.1.2.9). Catalysed by methionyl-tRNA formyltransferase: EYQ97_05170.
* Tetrahydrofolate <=> 5,10-Methenyltetrahydrofolate. 5'-Phosphoribosylglycinamide + 5,10-Methenyltetrahydrofolate + H2O <=> 5'-Phosphoribosyl-N-formylglycinamide + Tetrahydrofolate (R04326, EC 2.1.2.2). Catalysed by phosphoribosylglycinamide formyltransferase 1: EYQ97_05040.
* Folate <=> Tetrahydrofolate. Tetrahydrofolate + 2 NADP+ <=> Folate + 2 NADPH + 2 H+ (R00940, EC 1.5.1.3). Catalysed by dihydrofolate reductase: EYQ97_04580.
* Dihydrofolate <=> Folate. Dihydrofolate + NADP+ <=> Folate + NADPH + H+ (R02236, EC 1.5.1.3). Catalysed by dihydrofolate reductase: EYQ97_04580.
* L-Methionine <=> Methanethiol. O-Acetyl-L-homoserine + Methanethiol <=> L-Methionine + Acetate (R00651, EC 2.5.1.49). Catalysed by O-acetylhomoserine (thiol)-lyase: EYQ97_06625, EYQ97_14500.
* P1,P4-Bis(5'-adenosyl)tetraphosphate <=> ADP. P1,P4-Bis(5'-adenosyl)tetraphosphate + H2O <=> 2 ADP (R00125, EC 3.6.1.41). Catalysed by bis(5'-nucleosyl)-tetraphosphatase (symmetrical): EYQ97_07335.
* Adenosine <=> Adenine. Adenosine + Orthophosphate <=> Adenine + alpha-D-Ribose 1-phosphate (R01561, EC 2.4.2.1). Catalysed by purine-nucleoside phosphorylase: EYQ97_08660; purine-nucleoside/S-methyl-5'-thioadenosine phosphorylase / adenosine deaminase: pgeF.
* 3',5'-Cyclic AMP <=> AMP. 3',5'-Cyclic AMP + H2O <=> AMP (R00191, EC 3.1.4.53). Catalysed by 3',5'-cyclic-AMP phosphodiesterase: EYQ97_08260.
* dATP <=> dADP. dATP + Pyruvate <=> dADP + Phosphoenolpyruvate (R01138, EC 2.7.1.40). Catalysed by pyruvate kinase: pyk.
* dADP <=> dAMP. ATP + dAMP <=> ADP + dADP (R01547, EC 2.7.4.3). Catalysed by adenylate kinase: EYQ97_01800.
* dAMP <=> Deoxyadenosine. dAMP + H2O <=> Deoxyadenosine + Orthophosphate (R02088, EC 3.1.3.5). Catalysed by 5'-nucleotidase / UDP-sugar diphosphatase: EYQ97_07280.
* Deoxyadenosine <=> Adenine. Deoxyadenosine + Orthophosphate <=> Adenine + 2-Deoxy-D-ribose 1-phosphate (R02557, EC 2.4.2.1). Catalysed by purine-nucleoside phosphorylase: EYQ97_08660.
* ATP <=> dATP. ATP + Formate <=> dATP + CO2 + H2O (R11634, EC 1.1.98.6). Catalysed by ribonucleoside-triphosphate reductase (formate): nrdD, EYQ97_01875.
* Sulfite <=> Hydrogen sulfide. Sulfite + 3 NADH + 3 H+ <=> Hydrogen sulfide + 3 NAD+ + 3 H2O (R10146). Catalysed by anaerobic sulfite reductase subunit C: asrC; anaerobic sulfite reductase subunit A: asrA; anaerobic sulfite reductase subunit B: asrB.
* L-Methionine <=> L-Methionine S-oxide. L-Methionine + Thioredoxin disulfide + H2O <=> L-Methionine S-oxide + Thioredoxin (R02025, EC 1.8.4.14). Catalysed by L-methionine (R)-S-oxide reductase: EYQ97_00845.
* Cob(I)yrinate a,c diamide <=> Adenosyl cobyrinate a,c diamide. Cob(I)yrinate a,c diamide + ATP <=> Adenosyl cobyrinate a,c diamide + Triphosphate (R05220, EC 2.5.1.17). Catalysed by cob(I)alamin adenosyltransferase: EYQ97_04540.
* Hypoxanthine <=> Adenine. Adenine + H2O <=> Hypoxanthine + Ammonia (R01244, EC 3.5.4.2). Catalysed by adenine deaminase: ade (EYQ97_01285), EYQ97_13665.
* Hypoxanthine <=> Deoxyinosine. Deoxyinosine + Orthophosphate <=> Hypoxanthine + 2-Deoxy-D-ribose 1-phosphate (R02748, EC 2.4.2.1). Catalysed by purine-nucleoside phosphorylase: EYQ97_08660.
* IMP <=> Hypoxanthine. IMP + Diphosphate <=> Hypoxanthine + 5-Phospho-alpha-D-ribose 1-diphosphate (R01132, EC 2.4.2.8). Catalysed by hypoxanthine phosphoribosyltransferase: hpt.
* Dimethylallyl diphosphate <=> tRNA containing 6-isopentenyladenosine. Dimethylallyl diphosphate + tRNA adenine <=> Diphosphate + tRNA containing 6-isopentenyladenosine (R01122, EC 2.5.1.75). Catalysed by tRNA dimethylallyltransferase: miaA (EYQ97_06480).
* 2-Oxobutanoate <=> Propanoyl-CoA. 2-Oxobutanoate + CoA <=> Propanoyl-CoA + Formate (R06987, EC 2.3.1.54). Catalysed by formate C-acetyltransferase: pflB.
* D-Fructose <=> D-Fructose 6-phosphate. ATP + D-Fructose <=> ADP + D-Fructose 6-phosphate (R00760, EC 2.7.1.4). Catalysed by fructokinase: EYQ97_12105.
* D-Fructose 1-phosphate <=> Glycerone phosphate. D-Fructose 1-phosphate <=> Glycerone phosphate + D-Glyceraldehyde (R02568, EC 4.1.2.13). Catalysed by fructose-bisphosphate aldolase, class II: EYQ97_00605, EYQ97_02305, EYQ97_02560, EYQ97_03235, EYQ97_04035, EYQ97_08020, EYQ97_08310, EYQ97_10805, EYQ97_11970, EYQ97_12425, EYQ97_12465, EYQ97_13970, EYQ97_14085, fba, EYQ97_14895, EYQ97_15530, EYQ97_16920.
* D-Fructose 1-phosphate <=> D-Fructose 1,6-bisphosphate. ATP + D-Fructose 1-phosphate <=> ADP + D-Fructose 1,6-bisphosphate (R13203, EC 2.7.1.56). Catalysed by 1-phosphofructokinase: pfkB (EYQ97_00120).
* D-Mannose <=> D-Mannose 6-phosphate. Protein N(pi)-phospho-L-histidine + D-Mannose <=> Protein histidine + D-Mannose 6-phosphate (R02630, EC 2.7.1.191). Catalysed by mannose PTS system EIIA component: EYQ97_01470, EYQ97_03260, EYQ97_08280, EYQ97_10810, EYQ97_11060, EYQ97_13900, EYQ97_14120, EYQ97_14400, EYQ97_15515, EYQ97_16530, EYQ97_17035; mannose PTS system EIIAB component: EYQ97_00625, EYQ97_03265, manX (EYQ97_11120); mannose PTS system EIIC component: EYQ97_03270, EYQ97_08290, EYQ97_11070, EYQ97_11115, EYQ97_17025; mannose PTS system EIID component: EYQ97_03275, EYQ97_08035, EYQ97_08295, EYQ97_10785, EYQ97_11075, EYQ97_11110, EYQ97_13890.
* D-Fructose <=> D-Fructose 1-phosphate. Protein N(pi)-phospho-L-histidine + D-Fructose <=> Protein histidine + D-Fructose 1-phosphate (R03232, EC 2.7.1.202). Catalysed by fructose PTS system EIIA component: EYQ97_02310, EYQ97_02565, EYQ97_03330, EYQ97_12470; fructose PTS system EIIB component: EYQ97_02315, EYQ97_02570, EYQ97_12455; fructose PTS system EIIBC or EIIC component: EYQ97_02320, EYQ97_02575, EYQ97_12460, EYQ97_14340.
* alpha-D-Glucose <=> beta-D-Glucose (R01602, EC 5.1.3.3). Catalysed by aldose 1-epimerase: EYQ97_12960.
* beta-D-Glucose <=> beta-D-Glucose 6-phosphate. ATP + beta-D-Glucose <=> ADP + beta-D-Glucose 6-phosphate (R01600, EC 2.7.1.2). Catalysed by glucokinase: EYQ97_03470.
* alpha-D-Glucose 6-phosphate <=> alpha-D-Glucose. Protein N(pi)-phospho-L-histidine + D-Glucose <=> Protein histidine + alpha-D-Glucose 6-phosphate (R02738, EC 2.7.1.199). Catalysed by sugar PTS system EIIA component: EYQ97_01340, EYQ97_01900, EYQ97_10485; glucose PTS system EIICBA or EIICB component: EYQ97_11095.
* CTP <=> CMP. CTP + H2O <=> CMP + Diphosphate (R00515, EC 3.6.1.-). Catalysed by nucleoside triphosphate pyrophosphatase: EYQ97_11860.
* CMP <=> Cytidine. CMP + H2O <=> Cytidine + Orthophosphate (R00511, EC 3.1.3.5). Catalysed by 5'-nucleotidase / UDP-sugar diphosphatase: EYQ97_07280.
* Cytidine <=> Uridine. Cytidine + H2O <=> Uridine + Ammonia (R01878, EC 3.5.4.5). Catalysed by cytidine deaminase: cdd (EYQ97_06475).
* Cytidine <=> Cytosine. Cytidine + Orthophosphate <=> Cytosine + alpha-D-Ribose 1-phosphate (R02296, EC 2.4.2.2). Catalysed by pyrimidine-nucleoside phosphorylase: EYQ97_00260.
* CMP <=> Cytidine. ATP + Cytidine <=> ADP + CMP (R00513, EC 2.7.1.48). Catalysed by uridine kinase: EYQ97_10350.
* CMP <=> Cytidine. UTP + Cytidine <=> UDP + CMP (R00516). Catalysed by uridine kinase: EYQ97_10350.
* CMP <=> Cytidine. GTP + Cytidine <=> GDP + CMP (R00517, EC 2.7.1.48). Catalysed by uridine kinase: EYQ97_10350.
* CMP <=> Cytidine. dATP + Cytidine <=> dADP + CMP (R01548). Catalysed by uridine kinase: EYQ97_10350.
* CMP <=> Cytidine. dGTP + Cytidine <=> dGDP + CMP (R02091). Catalysed by uridine kinase: EYQ97_10350.
* CMP <=> Cytidine. dCTP + Cytidine <=> dCDP + CMP (R02371). Catalysed by uridine kinase: EYQ97_10350.
* CMP <=> Cytidine. dUTP + Cytidine <=> dUDP + CMP (R02372). Catalysed by uridine kinase: EYQ97_10350.
* CDP <=> CMP. ATP + CMP <=> ADP + CDP (R00512, EC 2.7.4.25). Catalysed by CMP/dCMP kinase: EYQ97_08440, EYQ97_10980.
* dUDP <=> dUMP. ATP + dUMP <=> ADP + dUDP (R02098, EC 2.7.4.9). Catalysed by dTMP kinase: EYQ97_17105.
* dUMP <=> dCMP. dCMP + H2O <=> dUMP + Ammonia (R01663, EC 3.5.4.12). Catalysed by dCMP deaminase: EYQ97_02025.
* dUTP <=> UTP. UTP + Formate <=> dUTP + CO2 + H2O (R11635, EC 1.1.98.6). Catalysed by ribonucleoside-triphosphate reductase (formate): nrdD, EYQ97_01875.
* CTP <=> dCTP. CTP + Formate <=> dCTP + CO2 + H2O (R11636, EC 1.1.98.6). Catalysed by ribonucleoside-triphosphate reductase (formate): nrdD, EYQ97_01875.
* L-3-Aminobutyryl-CoA <=> Crotonoyl-CoA. L-3-Aminobutyryl-CoA <=> Crotonoyl-CoA + Ammonia (R03030, EC 4.3.1.14). Catalysed by 3-aminobutyryl-CoA ammonia-lyase: EYQ97_00795, EYQ97_00800.
* L-Serine <=> Dehydroalanine. L-Serine <=> Dehydroalanine + H2O (R00590, EC 4.3.1.17). Catalysed by L-serine dehydratase: sdaAA, sdaAB.
* L-Serine <=> 5,10-Methylenetetrahydromethanopterin. L-Serine + 5,6,7,8-Tetrahydromethanopterin <=> 5,10-Methylenetetrahydromethanopterin + Glycine + H2O (R09099, EC 2.1.2.1). Catalysed by glycine hydroxymethyltransferase: EYQ97_07975.
* D-Glycerate <=> 2-Hydroxy-3-oxopropanoate. D-Glycerate + NAD+ <=> 2-Hydroxy-3-oxopropanoate + NADH + H+ (R01745, EC 1.1.1.60). Catalysed by 2-hydroxy-3-oxopropionate reductase: EYQ97_15480.
* D-Glycerate <=> 2-Hydroxy-3-oxopropanoate. D-Glycerate + NADP+ <=> 2-Hydroxy-3-oxopropanoate + NADPH + H+ (R01747, EC 1.1.1.60). Catalysed by 2-hydroxy-3-oxopropionate reductase: EYQ97_15480.
* Chitobiose <=> N-Acetyl-D-glucosamine. Chitobiose + H2O <=> 2 N-Acetyl-D-glucosamine (R00022, EC 3.2.1.52). Catalysed by beta-N-acetylhexosaminidase: EYQ97_13240.
* Hydroxyproline <=> L-1-Pyrroline-3-hydroxy-5-carboxylate. Hydroxyproline + NAD+ <=> L-1-Pyrroline-3-hydroxy-5-carboxylate + NADH + H+ (R03291, EC 1.5.1.2). Catalysed by pyrroline-5-carboxylate reductase: proC.
* Hydroxyproline <=> L-1-Pyrroline-3-hydroxy-5-carboxylate. Hydroxyproline + NADP+ <=> L-1-Pyrroline-3-hydroxy-5-carboxylate + NADPH + H+ (R03293, EC 1.5.1.2). Catalysed by pyrroline-5-carboxylate reductase: proC.
* alpha-D-Ribose 1-phosphate <=> D-Ribose 5-phosphate (R01057, EC 5.4.2.2, 5.4.2.7). Catalysed by phosphoglucomutase: EYQ97_00235; phosphopentomutase: EYQ97_09490.
* UMP <=> UTP. UTP + H2O <=> UMP + Diphosphate (R00662, EC 3.6.1.-). Catalysed by nucleoside triphosphate pyrophosphatase: EYQ97_11860.
* UMP <=> Uridine. UMP + H2O <=> Uridine + Orthophosphate (R00963, EC 3.1.3.5). Catalysed by 5'-nucleotidase / UDP-sugar diphosphatase: EYQ97_07280.
* UMP <=> Uracil. UMP + Diphosphate <=> Uracil + 5-Phospho-alpha-D-ribose 1-diphosphate (R00966, EC 2.4.2.9). Catalysed by uracil phosphoribosyltransferase: EYQ97_04525.
* UMP <=> Uridine. UTP + Uridine <=> UDP + UMP (R00967). Catalysed by uridine kinase: EYQ97_10350.
* UMP <=> Uridine. GTP + Uridine <=> GDP + UMP (R00968, EC 2.7.1.48). Catalysed by uridine kinase: EYQ97_10350.
* UMP <=> Uridine. ITP + Uridine <=> IDP + UMP (R00970). Catalysed by uridine kinase: EYQ97_10350.
* UMP <=> Uridine. dGTP + Uridine <=> dGDP + UMP (R01880). Catalysed by uridine kinase: EYQ97_10350.
* UMP <=> Uridine. dTTP + Uridine <=> dTDP + UMP (R02097). Catalysed by uridine kinase: EYQ97_10350.
* UMP <=> Uridine. dCTP + Uridine <=> dCDP + UMP (R02327). Catalysed by uridine kinase: EYQ97_10350.
* UMP <=> Uridine. dUTP + Uridine <=> dUDP + UMP (R02332). Catalysed by uridine kinase: EYQ97_10350.
* Thiamin diphosphate <=> Thiamin monophosphate. Thiamin diphosphate + H2O <=> Thiamin monophosphate + Orthophosphate (R00615, EC 3.6.1.-). Catalysed by ribosome biogenesis GTPase / thiamine phosphate phosphatase: rsgA.
* Thiamin diphosphate <=> Thiamin triphosphate. Thiamin diphosphate + ADP <=> Thiamin triphosphate + AMP (R11319, EC 2.7.4.3). Catalysed by adenylate kinase: EYQ97_01800.
* myo-Inositol <=> 2,4,6/3,5-Pentahydroxycyclohexanone. myo-Inositol + NAD+ <=> 2,4,6/3,5-Pentahydroxycyclohexanone + NADH + H+ (R01183, EC 1.1.1.18). Catalysed by myo-inositol 2-dehydrogenase / D-chiro-inositol 1-dehydrogenase: EYQ97_04335, EYQ97_11960, EYQ97_12205, EYQ97_15045, iolG (EYQ97_15160).
* 2,4,6/3,5-Pentahydroxycyclohexanone <=> 3D-3,5/4-Trihydroxycyclohexane-1,2-dione. 2,4,6/3,5-Pentahydroxycyclohexanone <=> 3D-3,5/4-Trihydroxycyclohexane-1,2-dione + H2O (R02782, EC 4.2.1.44). Catalysed by inosose dehydratase: iolE (EYQ97_11945), iolE (EYQ97_15030).
* 3D-3,5/4-Trihydroxycyclohexane-1,2-dione <=> 5-Deoxy-D-glucuronate. 3D-3,5/4-Trihydroxycyclohexane-1,2-dione + H2O <=> 5-Deoxy-D-glucuronate (R08603, EC 3.7.1.22). Catalysed by 3D-(3,5/4)-trihydroxycyclohexane-1,2-dione acylhydrolase (decyclizing): iolD (EYQ97_11715).
* 5-Deoxy-D-glucuronate <=> 2-Deoxy-5-keto-D-gluconic acid (R08503, EC 5.3.1.30). Catalysed by 5-deoxy-glucuronate isomerase: EYQ97_11710.
* meso-2,6-Diaminoheptanedioate <=> UDP-N-acetylmuramoyl-L-alanyl-gamma-D-glutamyl-meso-2,6-diaminopimelate. ATP + UDP-N-acetylmuramoyl-L-alanyl-D-glutamate + meso-2,6-Diaminoheptanedioate <=> ADP + Orthophosphate + UDP-N-acetylmuramoyl-L-alanyl-gamma-D-glutamyl-meso-2,6-diaminopimelate (R02788, EC 6.3.2.13). Catalysed by UDP-N-acetylmuramoyl-L-alanyl-D-glutamate--2,6-diaminopimelate ligase: EYQ97_10455.
* UDP-N-acetylmuramoyl-L-alanyl-gamma-D-glutamyl-meso-2,6-diaminopimelate <=> UDP-N-acetylmuramoyl-L-alanyl-D-glutamyl-6-carboxy-L-lysyl-D-alanyl-D-alanine. ATP + UDP-N-acetylmuramoyl-L-alanyl-gamma-D-glutamyl-meso-2,6-diaminopimelate + D-Alanyl-D-alanine <=> ADP + Orthophosphate + UDP-N-acetylmuramoyl-L-alanyl-D-glutamyl-6-carboxy-L-lysyl-D-alanyl-D-alanine (R04617, EC 6.3.2.10). Catalysed by UDP-N-acetylmuramoyl-tripeptide--D-alanyl-D-alanine ligase: EYQ97_03685.
* UDP-N-acetylmuramoyl-L-alanyl-D-glutamyl-6-carboxy-L-lysyl-D-alanyl-D-alanine <=> Undecaprenyl-diphospho-N-acetylmuramoyl-L-alanyl-D-glutamyl-meso-2,6-diaminopimeloyl-D-alanyl-D-alanine. UDP-N-acetylmuramoyl-L-alanyl-D-glutamyl-6-carboxy-L-lysyl-D-alanyl-D-alanine + di-trans,poly-cis-Undecaprenyl phosphate <=> UMP + Undecaprenyl-diphospho-N-acetylmuramoyl-L-alanyl-D-glutamyl-meso-2,6-diaminopimeloyl-D-alanyl-D-alanine (R05630, EC 2.7.8.13). Catalysed by phospho-N-acetylmuramoyl-pentapeptide-transferase: EYQ97_04795.
* Undecaprenyl-diphospho-N-acetylmuramoyl-L-alanyl-D-glutamyl-meso-2,6-diaminopimeloyl-D-alanyl-D-alanine <=> Undecaprenyl-diphospho-N-acetylmuramoyl-(N-acetylglucosamine)-L-alanyl-D-glutamyl-meso-2,6-diaminopimeloyl-D-alanyl-D-alanine. Undecaprenyl-diphospho-N-acetylmuramoyl-L-alanyl-D-glutamyl-meso-2,6-diaminopimeloyl-D-alanyl-D-alanine + UDP-N-acetyl-alpha-D-glucosamine <=> Undecaprenyl-diphospho-N-acetylmuramoyl-(N-acetylglucosamine)-L-alanyl-D-glutamyl-meso-2,6-diaminopimeloyl-D-alanyl-D-alanine + UDP (R05032, EC 2.4.1.227). Catalysed by UDP-N-acetylglucosamine--N-acetylmuramyl-(pentapeptide) pyrophosphoryl-undecaprenol N-acetylglucosamine transferase: EYQ97_00195.
* Sucrose <=> D-Glucose + D-Fructose. Sucrose + H2O <=> D-Fructose + D-Glucose (R00801, EC 3.2.1.20, 3.2.1.26). Catalysed by alpha-glucosidase: EYQ97_06445; beta-fructofuranosidase: EYQ97_12110.
* alpha,alpha'-Trehalose 6-phosphate <=> D-Glucose. H2O + alpha,alpha'-Trehalose 6-phosphate <=> D-Glucose + D-Glucose 6-phosphate (R00837, EC 3.2.1.122). Catalysed by maltose-6'-phosphate glucosidase: EYQ97_01335.
* D-Glucuronolactone <=> D-Glucarate. D-Glucuronolactone + NAD+ + 2 H2O <=> D-Glucarate + NADH + H+ (R02957, EC 1.2.1.3). Catalysed by aldehyde dehydrogenase (NAD+): EYQ97_08690.
* L-Gulonate <=> D-Fructuronate. L-Gulonate + NAD+ <=> D-Fructuronate + NADH + H+ (R10848, EC 1.1.1.380). Catalysed by L-gulonate 5-dehydrogenase: EYQ97_15370.
* Indole-3-acetaldehyde <=> Indole-3-acetate. Indole-3-acetaldehyde + NAD+ + H2O <=> Indole-3-acetate + NADH + H+ (R02678, EC 1.2.1.3). Catalysed by aldehyde dehydrogenase (NAD+): EYQ97_08690.
* Formylanthranilate <=> Anthranilate. Formylanthranilate + H2O <=> Formate + Anthranilate (R00988, EC 3.5.1.9). Catalysed by arylformamidase: EYQ97_15485.
* Nicotinate D-ribonucleotide <=> Nicotinate. Nicotinate D-ribonucleotide + Diphosphate + ADP + Orthophosphate <=> Nicotinate + 5-Phospho-alpha-D-ribose 1-diphosphate + ATP + H2O + H+ (R01724, EC 6.3.4.21). Catalysed by nicotinate phosphoribosyltransferase: EYQ97_01455.
* Nicotinate <=> Nicotinamide. Nicotinamide + H2O <=> Nicotinate + Ammonia (R01268, EC 3.5.1.19). Catalysed by nicotinamidase/pyrazinamidase: EYQ97_17365.
* Nicotinate D-ribonucleotide <=> Nicotinate D-ribonucleoside. Nicotinate D-ribonucleotide + H2O <=> Nicotinate D-ribonucleoside + Orthophosphate (R03346, EC 3.1.3.5). Catalysed by 5'-nucleotidase / UDP-sugar diphosphatase: EYQ97_07280.
* Nicotinate D-ribonucleoside <=> Nicotinate. Nicotinate D-ribonucleoside + Orthophosphate <=> Nicotinate + alpha-D-Ribose 1-phosphate + H+ (R02295, EC 2.4.2.1). Catalysed by purine-nucleoside phosphorylase: EYQ97_08660.
* NAD+ <=> NADP+. ATP + NAD+ <=> ADP + NADP+ (R00104, EC 2.7.1.23). Catalysed by NAD+ kinase: EYQ97_09610.
* NAD+ <=> Nicotinamide. NAD+ + Histone N6-acetyl-L-lysine + H2O <=> Nicotinamide + Histone-L-lysine + O-Acetyl-ADP-ribose + H+ (R10633, EC 2.3.1.286). Catalysed by NAD-dependent protein deacetylase/lipoamidase: EYQ97_12995.
* NAD+ <=> Nicotinamide. NAD+ + Protein N6-acetyl-L-lysine + H2O <=> Nicotinamide + Protein lysine + O-Acetyl-ADP-ribose + H+ (R10634, EC 2.3.1.286). Catalysed by NAD-dependent protein deacetylase/lipoamidase: EYQ97_12995.
* dGDP <=> dGTP. dGTP + Pyruvate <=> dGDP + Phosphoenolpyruvate (R01858, EC 2.7.1.40). Catalysed by pyruvate kinase: pyk.
* dGDP <=> dGMP. ATP + dGMP <=> ADP + dGDP (R02090, EC 2.7.4.8). Catalysed by guanylate kinase: EYQ97_10395.
* dCDP <=> dCMP. ATP + dCMP <=> ADP + dCDP (R01665, EC 2.7.4.25). Catalysed by CMP/dCMP kinase: EYQ97_08440, EYQ97_10980.
* L-Galactonate <=> D-Tagaturonate. L-Galactonate + NAD+ <=> D-Tagaturonate + NADH + H+ (R12146, EC 1.1.1.414). Catalysed by L-galactonate 5-dehydrogenase: EYQ97_00600, EYQ97_13960.
* L-Alanine <=> Pyruvate. L-Alanine + NAD+ + H2O <=> Pyruvate + Ammonia + NADH + H+ (R00396, EC 1.4.1.1). Catalysed by alanine dehydrogenase: ald (EYQ97_00985).
* L-Alanine <=> D-Alanine (R00401, EC 5.1.1.1). Catalysed by alanine racemase: EYQ97_07600.
* Indole <=> L-Tryptophan. L-Serine + Indole <=> L-Tryptophan + H2O (R00674, EC 4.2.1.20). Catalysed by tryptophan synthase alpha chain: EYQ97_01175, EYQ97_04170; tryptophan synthase beta chain: trpB; tryptophan synthase beta chain: trpB.
* Pyridoxamine phosphate <=> Pyridoxamine. ATP + Pyridoxamine <=> ADP + Pyridoxamine phosphate (R02493, EC 2.7.1.35). Catalysed by pyridoxine kinase: EYQ97_13635.
* 2-Dehydro-3-deoxy-D-gluconate <=> (4S)-4,6-Dihydroxy-2,5-dioxohexanoate. 2-Dehydro-3-deoxy-D-gluconate + NAD+ <=> (4S)-4,6-Dihydroxy-2,5-dioxohexanoate + NADH + H+ (R01542, EC 1.1.1.127). Catalysed by 2-dehydro-3-deoxy-D-gluconate 5-dehydrogenase: EYQ97_15350.
* O-Phospho-L-serine <=> L-Cysteine. O-Phospho-L-serine + Hydrogen sulfide <=> L-Cysteine + Orthophosphate (R07274, EC 2.5.1.47). Catalysed by cysteine synthase: cysK.
* Thymine <=> Thymidine. Thymidine + Orthophosphate <=> Thymine + 2-Deoxy-D-ribose 1-phosphate (R01570, EC 2.4.2.2). Catalysed by pyrimidine-nucleoside phosphorylase: EYQ97_00260.
* dTTP <=> dTMP. dTTP + H2O <=> dTMP + Diphosphate (R11323, EC 3.6.1.-). Catalysed by nucleoside triphosphate pyrophosphatase: EYQ97_11860.
* Thymidine <=> dTMP. dTMP + H2O <=> Thymidine + Orthophosphate (R01569, EC 3.1.3.5). Catalysed by 5'-nucleotidase / UDP-sugar diphosphatase: EYQ97_07280.
* Biotin <=> Biotinyl-5'-AMP. ATP + Biotin <=> Diphosphate + Biotinyl-5'-AMP (R01074, EC 6.3.4.15). Catalysed by BirA family transcriptional regulator, biotin operon repressor / biotin---[acetyl-CoA-carboxylase] ligase: EYQ97_03755.
* Biotinyl-5'-AMP <=> Holo-[carboxylase]. Biotinyl-5'-AMP + Apo-[carboxylase] <=> AMP + Holo-[carboxylase] (R05145, EC 6.3.4.15). Catalysed by BirA family transcriptional regulator, biotin operon repressor / biotin---[acetyl-CoA-carboxylase] ligase: EYQ97_03755.
* HCO3- <=> CO2. HCO3- + H+ <=> CO2 + H2O (R10092, EC 4.2.1.1). Catalysed by carbonic anhydrase: EYQ97_12770.
* Starch <=> Dextrin. Starch <=> Dextrin + Maltose (R02112, EC 3.2.1.133). Catalysed by cyclomaltodextrinase / maltogenic alpha-amylase / neopullulanase: EYQ97_12720.
* Cyclomaltodextrin <=> Maltodextrin. Cyclomaltodextrin + H2O <=> Maltodextrin (R03122, EC 3.2.1.54). Catalysed by cyclomaltodextrinase / maltogenic alpha-amylase / neopullulanase: EYQ97_12720.
* Maltodextrin <=> Maltose. Maltodextrin + H2O <=> Maltose (R11262, EC 3.2.1.133). Catalysed by cyclomaltodextrinase / maltogenic alpha-amylase / neopullulanase: EYQ97_12720.
* Maltose <=> D-Glucose. Maltose + H2O <=> 2 D-Glucose (R00028, EC 3.2.1.20). Catalysed by alpha-glucosidase: EYQ97_06445.
* Maltose <=> D-Glucose. Amylose + n D-Glucose <=> n Maltose (R05196, EC 2.4.1.25). Catalysed by 4-alpha-glucanotransferase: malQ.
* S-Adenosyl-L-homocysteine <=> S-Inosyl-L-homocysteine. S-Adenosyl-L-homocysteine + H2O <=> S-Inosyl-L-homocysteine + Ammonia (R00193, EC 3.5.4.28). Catalysed by 5-methylthioadenosine/S-adenosylhomocysteine deaminase: EYQ97_08655.
* Tetrahydrobiopterin <=> 7,8-Dihydrobiopterin. Tetrahydrobiopterin + NADP+ <=> 7,8-Dihydrobiopterin + NADPH + H+ (R11765, EC 1.5.1.3). Catalysed by dihydrofolate reductase: EYQ97_04580.
* Reduced FMN <=> Prenylated FMNH2. Dimethylallyl phosphate + Reduced FMN <=> Prenylated FMNH2 + Orthophosphate (R11225, EC 2.5.1.129). Catalysed by flavin prenyltransferase: EYQ97_16890.
* S-(Hydroxymethyl)glutathione <=> S-Formylglutathione. S-(Hydroxymethyl)glutathione + NAD+ <=> S-Formylglutathione + NADH + H+ (R06983, EC 1.1.1.284). Catalysed by S-(hydroxymethyl)glutathione dehydrogenase / alcohol dehydrogenase: EYQ97_13520.
* Methylamine <=> N-Methyl-L-glutamate. Methylamine + L-Glutamate <=> Ammonia + N-Methyl-L-glutamate (R01586, EC 2.1.1.21). Catalysed by methylamine---glutamate N-methyltransferase subunit C: EYQ97_17360.
* Molybdoenzyme molybdenum cofactor <=> Cytidylyl molybdenum cofactor. Molybdoenzyme molybdenum cofactor + CTP <=> Cytidylyl molybdenum cofactor + Diphosphate (R11582, EC 2.7.7.76). Catalysed by molybdenum cofactor cytidylyltransferase: EYQ97_05715, EYQ97_07515.
* Propanoate <=> Propanoyl-CoA. Acetyl-CoA + Propanoate <=> Acetate + Propanoyl-CoA (R00928, EC 2.8.3.1). Catalysed by propionate CoA-transferase: EYQ97_02080, EYQ97_11675.
* Propanoate <=> Propanoyl phosphate. ATP + Propanoate <=> ADP + Propanoyl phosphate (R01353, EC 2.7.2.1). Catalysed by acetate kinase: EYQ97_06380.
* D-Tagatose 6-phosphate <=> D-Tagatose 1,6-bisphosphate. D-Tagatose 6-phosphate + ATP <=> D-Tagatose 1,6-bisphosphate + ADP (R03236, EC 2.7.1.11, 2.7.1.144). Catalysed by 6-phosphofructokinase 1: pfkA; tagatose 6-phosphate kinase: pfkB (EYQ97_05350), pfkB (EYQ97_13040); ATP-dependent phosphofructokinase / diphosphate-dependent phosphofructokinase: EYQ97_11135.
* D-Tagatose 1,6-bisphosphate <=> D-Glyceraldehyde 3-phosphate. D-Tagatose 1,6-bisphosphate <=> Glycerone phosphate + D-Glyceraldehyde 3-phosphate (R01069, EC 4.1.2.40). Catalysed by tagatose 1,6-diphosphate aldolase GatY/KbaY: EYQ97_05340, fba (EYQ97_13035), EYQ97_14355.
* D-Tagatose 6-phosphate <=> D-Tagatose 1,6-bisphosphate. CTP + D-Tagatose 6-phosphate <=> CDP + D-Tagatose 1,6-bisphosphate (R03237, EC 2.7.1.11). Catalysed by 6-phosphofructokinase 1: pfkA.
* D-Tagatose 6-phosphate <=> D-Tagatose 1,6-bisphosphate. UTP + D-Tagatose 6-phosphate <=> UDP + D-Tagatose 1,6-bisphosphate (R03238, EC 2.7.1.11). Catalysed by 6-phosphofructokinase 1: pfkA.
* D-Tagatose 6-phosphate <=> D-Tagatose 1,6-bisphosphate. ITP + D-Tagatose 6-phosphate <=> IDP + D-Tagatose 1,6-bisphosphate (R03239, EC 2.7.1.11). Catalysed by 6-phosphofructokinase 1: pfkA.
* Glycerone <=> Glycerone phosphate. Phosphoenolpyruvate + Glycerone <=> Pyruvate + Glycerone phosphate (R01012, EC 2.7.1.121). Catalysed by phosphoenolpyruvate---glycerone phosphotransferase subunit DhaK: EYQ97_01660, EYQ97_02345, EYQ97_02545, EYQ97_06330, dhaK (EYQ97_15180), EYQ97_15195; phosphoenolpyruvate---glycerone phosphotransferase subunit DhaL: dhaL (EYQ97_01670), dhaL (EYQ97_02350), dhaL (EYQ97_02540), dhaL (EYQ97_06325), EYQ97_15175.
* Glycerone <=> Glycerol. Glycerol + NAD+ <=> Glycerone + NADH + H+ (R01034, EC 1.1.1.6). Catalysed by glycerol dehydrogenase: EYQ97_16665.
* 4-Aminobutyraldehyde <=> 4-Aminobutanoate. 4-Aminobutyraldehyde + NADP+ + H2O <=> 4-Aminobutanoate + NADPH + H+ (R01986, EC 1.2.1.3). Catalysed by aldehyde dehydrogenase (NAD+): EYQ97_08690.
* 4-Aminobutyraldehyde <=> 4-Aminobutanoate. 4-Aminobutyraldehyde + NAD+ + H2O <=> 4-Aminobutanoate + NADH + H+ (R02549, EC 1.2.1.3). Catalysed by aldehyde dehydrogenase (NAD+): EYQ97_08690.
* 5-Hydroxy-N-formylkynurenine <=> 5-Hydroxykynurenine. 5-Hydroxy-N-formylkynurenine + H2O <=> 5-Hydroxykynurenine + Formate (R04911, EC 3.5.1.9). Catalysed by arylformamidase: EYQ97_15485.
* 3,4-Dihydroxymandelaldehyde <=> 3,4-Dihydroxyphenylethyleneglycol. 3,4-Dihydroxyphenylethyleneglycol + NAD+ <=> 3,4-Dihydroxymandelaldehyde + NADH + H+ (R04880, EC 1.1.1.1). Catalysed by S-(hydroxymethyl)glutathione dehydrogenase / alcohol dehydrogenase: EYQ97_13520.
* 3'-Phosphoadenylyl sulfate <=> Adenylyl sulfate. 3'-Phosphoadenylyl sulfate + H2O <=> Adenylyl sulfate + Orthophosphate (R00508, EC 3.1.3.7). Catalysed by bifunctional oligoribonuclease and PAP phosphatase NrnA: EYQ97_08455.
* Galactitol <=> Galactitol 1-phosphate. Galactitol + Protein N(pi)-phospho-L-histidine <=> Galactitol 1-phosphate + Protein histidine (R05570, EC 2.7.1.200). Catalysed by galactitol PTS system EIIA component: EYQ97_00130, EYQ97_03215, EYQ97_04020, EYQ97_05325, EYQ97_08550, EYQ97_09065, EYQ97_11550, EYQ97_12045, EYQ97_13075, EYQ97_15210, EYQ97_15580, EYQ97_17320; galactitol PTS system EIIB component: EYQ97_00135, EYQ97_03220, EYQ97_04025, gatB (EYQ97_05330), EYQ97_08555, EYQ97_09075, EYQ97_11535, EYQ97_11570, EYQ97_12050, EYQ97_12070, EYQ97_13070, EYQ97_15205, EYQ97_15575, EYQ97_17315; galactitol PTS system EIIC component: EYQ97_00140, EYQ97_03225, EYQ97_04030, EYQ97_05335, EYQ97_08545, EYQ97_09070, EYQ97_11565, EYQ97_12060, EYQ97_13080, EYQ97_15200, EYQ97_15570, EYQ97_17310.
* UDP-L-arabinose <=> UDP-L-arabinofuranose (R09009, EC 5.4.99.9). Catalysed by UDP-galactopyranose mutase: glf.
* Raffinose <=> Sucrose. Raffinose + H2O <=> D-Galactose + Sucrose (R01103, EC 3.2.1.22). Catalysed by alpha-galactosidase: EYQ97_10470.
* Raffinose <=> Melibiose. Raffinose + H2O <=> Melibiose + D-Fructose (R02410, EC 3.2.1.26). Catalysed by beta-fructofuranosidase: EYQ97_12110.
* Melibiose <=> D-Glucose. Melibiose + H2O <=> D-Galactose + D-Glucose (R01101, EC 3.2.1.22). Catalysed by alpha-galactosidase: EYQ97_10470.
